EMBL GEMs Serratia rubidaea 1122: Glutamate metabolism
Organism: Serratia rubidaea 1122
6 reactions and 10 genes.
The model file names no subsystems; reactions are grouped by the subsystem or pathway that their identifiers have in BiGG, VMH, KEGG or MetaCyc, so a group may be only a fragment of its pathway.

reaction | equation | compartment | EC | gene rule | PMID
Glutaminase | L-Glutamine + H2O -> L-Glutamate + Ammonium | periplasm | 6.3.5.5 | WP_061323571.1 or WP_061324468.1 | -
Glutamine synthetase | ATP + L-Glutamate + Ammonium -> ADP + L-Glutamine + H+ + Phosphate | cytosol | 6.3.1.2 | I6G83_RS16505 [WP_054306386_1] or WP_061321825.1 | -
Glutaminase | L-Glutamine + H2O -> L-Glutamate + Ammonium | cytosol | 6.3.5.5 | glsB [WP_054305187_1] or WP_061323141.1 or WP_061324468.1 | -
Glutamate dehydrogenase  NAD | L-Glutamate + H2O + Nicotinamide adenine dinucleotide -> 2-Oxoglutarate + H+ + Nicotinamide adenine dinucleotide - reduced + Ammonium | cytosol | 1.4.1.4 | gdhA [WP_054305714_1] or WP_061324809.1 | -
Glutamate dehydrogenase (NADP) | L-Glutamate + H2O + Nicotinamide adenine dinucleotide phosphate <-> 2-Oxoglutarate + H+ + Nicotinamide adenine dinucleotide phosphate - reduced + Ammonium | cytosol | 1.4.1.4 | gdhA [WP_054305714_1] or WP_061324809.1 | -
Glutamate synthase (NADPH) | 2-Oxoglutarate + L-Glutamine + H+ + Nicotinamide adenine dinucleotide phosphate - reduced -> 2 L-Glutamate + Nicotinamide adenine dinucleotide phosphate | cytosol | 1.4.1.13 | WP_061322087.1 and WP_061322089.1 | -

Genes: I6G83_RS16505, WP_061321825.1, gdhA, WP_061324809.1, glsB, WP_061323141.1, WP_061324468.1, WP_061323571.1, WP_061322087.1, WP_061322089.1